# Thiamine metabolism - Streptomyces sp. SAT1
KEGG pathway strt00730
Organism: Streptomyces sp. SAT1 (Prokaryotes > Bacteria > Actinomycetota > Streptomyces)
The steps and any description are KEGG's general ones. This genome's genes are matched to them by orthology.
Class: Metabolism > Metabolism of cofactors and vitamins

[Thiamine biosynthesis, prokaryotes, AIR (+ DXP/glycine) => TMP/TPP (module M00895, partly present)]
1) Sulfur-carrier protein => Adenylyl-[sulfur-carrier protein]. Reaction R07459. No gene is listed for this step.
2) Adenylyl-[sulfur-carrier protein] => Thiocarboxy-[sulfur-carrier protein]. Reaction R07461. No gene is listed for this step.
3) New starting compound: Glycine => Iminoglycine. Glycine + Oxygen <=> Iminoglycine + Hydrogen peroxide (R07463, EC 1.4.3.19). Catalysed by glycine oxidase: A8713_07960.
4) 1-Deoxy-D-xylulose 5-phosphate + Iminoglycine + Thiocarboxy-[sulfur-carrier protein] => 2-[(2R,5Z)-2-Carboxy-4-methylthiazol-5(2H)-ylidene]ethyl phosphate. 1-Deoxy-D-xylulose 5-phosphate + Iminoglycine + Thiocarboxy-[sulfur-carrier protein] <=> 2-[(2R,5Z)-2-Carboxy-4-methylthiazol-5(2H)-ylidene]ethyl phosphate + Sulfur-carrier protein + 2 H2O (R10247, EC 2.8.1.10). Catalysed by thiazole synthase: A8713_07970.
5) 2-[(2R,5Z)-2-Carboxy-4-methylthiazol-5(2H)-ylidene]ethyl phosphate => 2-(2-Carboxy-4-methylthiazol-5-yl)ethyl phosphate. Reaction R09977. No gene is listed for this step.
6) New starting compound: Aminoimidazole ribotide => 4-Amino-2-methyl-5-(phosphooxymethyl)pyrimidine. Aminoimidazole ribotide + S-Adenosyl-L-methionine <=> 4-Amino-2-methyl-5-(phosphooxymethyl)pyrimidine + 5'-Deoxyadenosine + L-Methionine + Formate + CO (R03472, EC 4.1.99.17). Catalysed by phosphomethylpyrimidine synthase: A8713_15495.
7) 4-Amino-2-methyl-5-(phosphooxymethyl)pyrimidine => 4-Amino-5-hydroxymethyl-2-methylpyrimidine diphosphate. ATP + 4-Amino-2-methyl-5-(phosphooxymethyl)pyrimidine <=> ADP + 4-Amino-5-hydroxymethyl-2-methylpyrimidine diphosphate (R04509, EC 2.7.4.7). Catalysed by hydroxymethylpyrimidine/phosphomethylpyrimidine kinase: A8713_22700.
8) 4-Amino-5-hydroxymethyl-2-methylpyrimidine diphosphate + 2-(2-Carboxy-4-methylthiazol-5-yl)ethyl phosphate => Thiamin monophosphate. 4-Amino-5-hydroxymethyl-2-methylpyrimidine diphosphate + 2-(2-Carboxy-4-methylthiazol-5-yl)ethyl phosphate <=> Thiamin monophosphate + Diphosphate + CO2 (R10712, EC 2.5.1.3). Catalysed by thiamine-phosphate pyrophosphorylase: A8713_07945.
9) Thiamin monophosphate => Thiamin diphosphate. ATP + Thiamin monophosphate <=> ADP + Thiamin diphosphate (R00617, EC 2.7.4.16). Catalysed by thiamine-monophosphate kinase: A8713_22695.

[Thiamine salvage pathway, HMP/HET => TMP (module M00899, partly present)]
1) 5-(2-Hydroxyethyl)-4-methylthiazole => 4-Methyl-5-(2-phosphooxyethyl)thiazole. Reaction R04448. No gene is listed for this step.
2) New starting compound: 4-Amino-5-hydroxymethyl-2-methylpyrimidine => 4-Amino-2-methyl-5-(phosphooxymethyl)pyrimidine. ATP + 4-Amino-5-hydroxymethyl-2-methylpyrimidine <=> ADP + 4-Amino-2-methyl-5-(phosphooxymethyl)pyrimidine (R03471, EC 2.7.1.49). Catalysed by hydroxymethylpyrimidine/phosphomethylpyrimidine kinase: A8713_22700.
3) 4-Amino-2-methyl-5-(phosphooxymethyl)pyrimidine => 4-Amino-5-hydroxymethyl-2-methylpyrimidine diphosphate. Reaction R04509 (A8713_22700), as in step 7 of module M00895.
4) 4-Amino-5-hydroxymethyl-2-methylpyrimidine diphosphate + 4-Methyl-5-(2-phosphooxyethyl)thiazole => Thiamin monophosphate. 4-Amino-5-hydroxymethyl-2-methylpyrimidine diphosphate + 4-Methyl-5-(2-phosphooxyethyl)thiazole <=> Diphosphate + Thiamin monophosphate (R03223, EC 2.5.1.3). Catalysed by thiamine-phosphate pyrophosphorylase: A8713_07945.

[Further reactions]
Thiamin monophosphate => Thiamine. Thiamin monophosphate + H2O <=> Thiamine + Orthophosphate (R02135, EC 3.1.3.100). Catalysed by ribosome biogenesis GTPase / thiamine phosphate phosphatase: A8713_21035, A8713_25610.
Thiamin diphosphate => Thiamin monophosphate. Thiamin diphosphate + H2O <=> Thiamin monophosphate + Orthophosphate (R00615, EC 3.6.1.-). Catalysed by ribosome biogenesis GTPase / thiamine phosphate phosphatase: A8713_21035, A8713_25610.
Thiamin diphosphate => Thiamin triphosphate. Thiamin diphosphate + ADP <=> Thiamin triphosphate + AMP (R11319, EC 2.7.4.3). Catalysed by adenylate kinase: A8713_18785.
D-Glyceraldehyde 3-phosphate + Pyruvate => 1-Deoxy-D-xylulose 5-phosphate. Pyruvate + D-Glyceraldehyde 3-phosphate <=> 1-Deoxy-D-xylulose 5-phosphate + CO2 (R05636, EC 2.2.1.7). Catalysed by 1-deoxy-D-xylulose-5-phosphate synthase: A8713_25065, A8713_27365.
[Enzyme]-cysteine + L-Cysteine => [Enzyme]-S-sulfanylcysteine. [Enzyme]-cysteine + L-Cysteine <=> [Enzyme]-S-sulfanylcysteine + L-Alanine (R07460, EC 2.8.1.7). Catalysed by cysteine desulfurase: A8713_08185, A8713_22225.

[Compounds on the reference map, across all species]
NAD+; Pyridoxal phosphate; Pyruvate; Glycine; Thiamin diphosphate; L-Tyrosine; L-Cysteine; D-Glyceraldehyde 3-phosphate; Thiamine; Thiamin monophosphate; 4-Amino-5-hydroxymethyl-2-methylpyrimidine; Thiamine acetic acid; Thiamin triphosphate; Aminoimidazole ribotide; 5-(2-Hydroxyethyl)-4-methylthiazole; 4-Methyl-5-(2-phosphooxyethyl)thiazole; 4-Amino-2-methyl-5-(phosphooxymethyl)pyrimidine; 4-Amino-5-hydroxymethyl-2-methylpyrimidine diphosphate; Thiamine aldehyde; 1-Deoxy-D-xylulose 5-phosphate; Iminoglycine; Sulfur-carrier protein; [Enzyme]-cysteine; [Enzyme]-S-sulfanylcysteine; Adenylyl-[sulfur-carrier protein]; Thiocarboxy-[sulfur-carrier protein]; N-Formyl-4-amino-5-aminomethyl-2-methylpyrimidine; 2-[(2R,5Z)-2-Carboxy-4-methylthiazol-5(2H)-ylidene]ethyl phosphate; 2-(2-Carboxy-4-methylthiazol-5-yl)ethyl phosphate; 4-Amino-5-aminomethyl-2-methylpyrimidine; ADP-5-ethyl-4-methylthiazole-2-carboxylate

[Related pathways]
Glycolysis / Gluconeogenesis; Purine metabolism; Glycine, serine and threonine metabolism; Cysteine and methionine metabolism; Phenylalanine, tyrosine and tryptophan biosynthesis; Vitamin B6 metabolism
